lane122s000532_bin.1.p (franciscozorrilla/soil_auxo): Amino Acid Metabolism
Organism: an organism or community that the file does not name
10 reactions and 1 gene.
The model file names no subsystems; reactions are grouped by the subsystem or pathway that their identifiers have in BiGG, VMH, KEGG or MetaCyc, so a group may be only a fragment of its pathway.

1. Aminopeptidase (AMPEP1)
   Gly asn L + H2O <-> L-Asparagine + Glycine  (cytosol)

2. Aminopeptidase (AMPEP10)
   Gly asp L + H2O <-> L-Aspartate + Glycine  (cytosol)

3. Aminopeptidase (AMPEP13)
   Ala L asp L + H2O <-> L-Alanine + L-Aspartate  (cytosol)

4. L-alanine dehydrogenase (ALAD_L), EC 1.4.1.1
   L-Alanine + H2O + Nicotinamide adenine dinucleotide -> H+ + Nicotinamide adenine dinucleotide - reduced + Ammonium + Pyruvate  (cytosol)
   Genes: NODE_1_length_1542392_cov_147_430823_288

5. Aminopeptidase (AMPEP14)
   H2O + H+ + Met L ala L C8H16N2O3S <-> L-Alanine + L-Methionine  (cytosol)

6. Aminopeptidase (AMPEP5)
   Ala L glu L + H2O <-> L-Alanine + L-Glutamate  (cytosol)

7. Aminopeptidase (AMPEP8)
   Gly glu L + H2O <-> L-Glutamate + Glycine  (cytosol)

8. Aminopeptidase (AMPEP11)
   Gly pro L C7H12N2O3 + H2O -> Glycine + H+ + L-Proline  (cytosol)

9. 3',5'-bisphosphate nucleotidase (BPNT_1)
   H2O + Adenosine 3',5'-bisphosphate -> AMP + Phosphate  (cytosol)

10. Phosphoserine:homoserine phosphotransferase (STPT1)
   L-Homoserine + O-Phospho-L-serine -> O-Phospho-L-homoserine + L-Serine  (cytosol)